One subsystem of bin43.mdl (vicru93/Community-scale-metabolic-modelling-in-AD), a genome-scale metabolic model of an organism or community that the file does not name: 3 reactions and 4 genes.
The model file names no subsystems; reactions are grouped by the subsystem or pathway that their identifiers have in BiGG, VMH, KEGG or MetaCyc, so a group may be only a fragment of its pathway.

1. UDP-N-acetylmuramate:L-alanine ligase (ADP-forming), EC 6.3.2.8
   ATP + L-Alanine + UDP-MurNAc -> ADP + Phosphate + H+ + UDP-N-acetylmuramoyl-L-alanine  (cytosol)
   Genes: bin43.fa_assembly.RAST.CDS.860_mRNA and bin43.fa_assembly.RAST.CDS.860

2. UDP-N-acetylmuramoyl-L-alanine:D-glutamate ligase(ADP-forming), EC 6.3.2.9
   ATP + D-Glutamate + UDP-N-acetylmuramoyl-L-alanine -> ADP + Phosphate + H+ + UDP-N-acetylmuramoyl-L-alanyl-D-glutamate  (cytosol)
   Genes: bin43.fa_assembly.RAST.CDS.1058 and bin43.fa_assembly.RAST.CDS.1058_mRNA

3. glutamate racemase, EC 5.1.1.3
   L-Glutamate -> D-Glutamate  (cytosol)

Genes: bin43.fa_assembly.RAST.CDS.860_mRNA, bin43.fa_assembly.RAST.CDS.860, bin43.fa_assembly.RAST.CDS.1058, bin43.fa_assembly.RAST.CDS.1058_mRNA

Subsystem: D-Glutamine and D-glutamate metabolism